output (mishakula-group/BioEMMA_article): phytate degradation I
Organism: an organism or community that the file does not name
15 reactions and 8 genes.

reaction | equation | compartment | EC | gene rule | PMID
1D-myo-Inositol 1-phosphate phosphohydrolase | H2O + Inositol 1-phosphate -> Phosphate + L-Inositol | cytosol | 3.1.3.25 | GJPNBCKF_01252 | -
1D-myo-Inositol 4-phosphate phosphohydrolase | H2O + Inositol 4-phosphate -> Phosphate + L-Inositol | cytosol | 3.1.3.25 | GJPNBCKF_01252 | -
1D-myo-Inositol 3-phosphate phosphohydrolase | H2O + Inositol 3-phosphate -> Phosphate + L-Inositol | cytosol | 3.1.3.25 | GJPNBCKF_01252 | -
myo-Inositol-hexakisphosphate 3-phosphohydrolase | H2O + Phytate -> Phosphate + H+ + Inositol 1,2,4,5,6-pentakisphosphate | cytosol | 3.1.3.62 | GJPNBCKF_00422 or GJPNBCKF_03604 | -
myo-inositol-hexakisphosphate 4-phosphohydrolase | H2O + Phytate -> Phosphate + H+ + Inositol 1,2,3,5,6-pentakisphosphate | cytosol | 3.1.3.62 | GJPNBCKF_00222 or GJPNBCKF_00422 or GJPNBCKF_00573 or GJPNBCKF_02927 or GJPNBCKF_02992 or GJPNBCKF_03604 or GJPNBCKF_03859 | -
D-myo-Inositol 1,3,4,5-tetrakisphosphate 3-phosphohydrolase | H2O + Inositol 1,3,4,5-tetrakisphosphate -> Phosphate + H+ + Ins(1,4,5)P3 | cytosol | 3.1.3.62 | GJPNBCKF_00422 or GJPNBCKF_03604 | -
myo-inositol-phosphate phosphohydrolase | H2O + myo-Inositol phosphate -> Phosphate + L-Inositol | cytosol | 3.1.3.25 | GJPNBCKF_01252 | -
myo-inositol-hexakisphosphate 5-phosphohydrolase | H2O + Phytate -> Phosphate + H+ + myo-Inositol 1,2,3,4,6-pentakisphosphate | cytosol | 3.1.3.62 | GJPNBCKF_00422 or GJPNBCKF_03604 | -
myo-inositol-hexakisphosphate 5-phosphohydrolase | H2O + Phytate -> Phosphate + H+ + myo-Inositol pentakisphosphate | cytosol | 3.1.3.62 | GJPNBCKF_00422 or GJPNBCKF_03604 | -
3-phytase, extracellular | H2O + Phytate -> Phosphate + H+ + Inositol 1,3,4,5,6-pentakisphosphate | cytosol | 3.1.3.8 | GJPNBCKF_00422 or GJPNBCKF_03604 | -
RXN-10942 | H2O + Phytate -> Phosphate + 6 H+ + (1R,2R,3S,4R,5S,6S)-6-hydroxycyclohexane-1,2,3,4,5-pentayl pentakis(phosphate) | cytosol | 3.1.3.62 | GJPNBCKF_00422 or GJPNBCKF_03604 | -
RXN-10953 | H2O + L-myo-Inositol 5-phosphate -> Phosphate + H+ + L-Inositol | cytosol | 3.1.3.25 | GJPNBCKF_01252 | -
RXN-10949 | H2O + (1R,2R,3R,4R,5R,6S)-2,3,4,5,6-pentahydroxycyclohexyl phosphate -> Phosphate + L-Inositol | cytosol | 3.1.3.25 | GJPNBCKF_01252 | -
MIPP | H2O + Phytate -> Phosphate + 6 H+ + D-myo-inositol-pentakisphosphates | cytosol | 3.1.3.62 | GJPNBCKF_00422 or GJPNBCKF_03604 | -
myo-Inositol Synthesis | H2O + D-glucose-6-phosphate -> Phosphate + L-Inositol | cytosol | 3.1.3.25 | GJPNBCKF_01252 | -

Genes: GJPNBCKF_01252, GJPNBCKF_00422, GJPNBCKF_03604, GJPNBCKF_00222, GJPNBCKF_00573, GJPNBCKF_02927, GJPNBCKF_02992, GJPNBCKF_03859